De Novo Triacylglycerol Biosynthesis TG(a-25:0/19:0/i-16:0) (SMP0146843)

Organism: Mus musculus
Category: Metabolite Pathway / Metabolic

Summary:
A triglyceride (TG, triacylglycerol, TAG, or triacylglyceride) is an ester derived from glycerol and three fatty acids. Triglycerides are the main constituents of body fat in humans and other animals, as well as vegetable fat. They are also present in the blood to enable the bidirectional transference of adipose fat and blood glucose from the liver, and are a major component of human skin oils. (Wikipedia) De novo biosynthesis of triglycerides is also known as the phosphatidic acid pathway, and it is mainly associated with the liver and adipose tissue. All membrane-localized enzymes are coloured dark green in the image. First, dihydroxyacetone phosphate (or glycerone phosphate) from glycolysis is used by the cytosolic enzyme glycerol-3-phosphate dehydrogenase [NAD(+)] to synthesize sn-glycerol 3-phosphate. Second, the mitochondrial outer membrane enzyme glycerol-3-phosphate acyltransferase esterifies an acyl-group to the sn-1 position of sn-glycerol 3-phosphate to form 1-acyl-sn-glycerol 3-phosphate (lysophosphatidic acid or LPA). The next three steps are localized to the endoplasmic reticulum membrane. The enzyme 1-acyl-sn-glycerol-3-phosphate acyltransferase converts LPA into phosphatidic acid (1,2-diacyl-sn-glycerol 3-phosphate) by esterifying an acyl-group to the sn-2 position of the glycerol backbone. Next, magnesium-dependent phosphatidate phosphatase catalyzes the conversion of phosphatidic acid into diacylglycerol. Last, the enzyme diacylglycerol O-acyltransferase synthesizes triacylglycerol from diacylglycerol and a fatty acyl-CoA.

Proteins:
Glycerol-3-phosphate dehydrogenase [NAD(+)], cytoplasmic (Gpd1, P13707)

Metabolites:
Anteisopentacosanoyl-CoA; Coenzyme A; DG(a-25:0/19:0/0:0); Dihydroxyacetone phosphate; Glycerol 3-phosphate; Hydrogen Ion; Isohexadecanoyl-CoA; LysoPA(a-25:0/0:0); NAD; NADH; Nonadecanoyl-CoA; PA(a-25:0/19:0); Phosphate; TG(a-25:0/19:0/i-16:0); Water

Reactions among these elements:
1. Dihydroxyacetone phosphate + NADH => Glycerol 3-phosphate + NAD; catalysed by Glycerol-3-phosphate dehydrogenase [NAD(+)], cytoplasmic (Gpd1)
2. Anteisopentacosanoyl-CoA + Glycerol 3-phosphate => Coenzyme A + LysoPA(a-25:0/0:0); catalysed by Glycerol-3-phosphate acyltransferase (Gpam)
3. LysoPA(a-25:0/0:0) + Nonadecanoyl-CoA => Coenzyme A + PA(a-25:0/19:0); catalysed by 1-Acyl-sn-glycerol-3-phosphate acyltransferase
4. PA(a-25:0/19:0) + Water => DG(a-25:0/19:0/0:0) + Phosphate; catalysed by Phosphatidate phosphatase
5. DG(a-25:0/19:0/0:0) + Isohexadecanoyl-CoA => TG(a-25:0/19:0/i-16:0) + Coenzyme A; catalysed by Diacylglycerol O-acyltransferase

References:
PMID 3027100, PMID 3755721, PMID 3015943, PMID 1721057, PMID 16682971, PMID 16141072, PMID 9299423, PMID 14656967, PMID 15367102, PMID 11792863, PMID 11138012, PMID 9789033